Terpenoid backbone biosynthesis in Staphylococcus aureus
Subsystem of 72759.16 (emmamglass/PATHGENN), a genome-scale metabolic model of Staphylococcus aureus. It holds 13 reactions and 11 genes.
The model file names no subsystems; reactions are grouped by the subsystem or pathway that their identifiers have in BiGG, VMH, KEGG or MetaCyc, so a group may be only a fragment of its pathway.
Gene identifiers with a prefix, such as sth:STH1670, appear to be sequence matches in KEGG and can belong to other species.

- 1-Hydroxy-2-methyl-2-butenyl 4-diphosphate + NADH + H+ → DMAPP + H2O + NAD in the cytosol. (E)-4-hydroxy-3-methylbut-2-en-1-yl diphosphate reductase (EC 1.17.1.2), encoded by sth:STH1670 or piv:NCTC13079_00754.
- Isopentenyldiphosphate ⇌ DMAPP in the cytosol. Isopentenylpyrophosphate Isomerase (EC 5.3.3.2), encoded by sah:SaurJH1_2416.
- Isopentenyldiphosphate + DMAPP → PPi + H+ + Geranyldiphosphate in the cytosol. (2E,6E)-farnesyl diphosphate synthetase (EC 2.5.1.1), encoded by sau:SA1352.
- Geranyldiphosphate + Isopentenyldiphosphate → PPi + H+ + Farnesyldiphosphate in the cytosol. (2E,6E)-farnesyl diphosphate synthase (EC 2.5.1.10), encoded by sau:SA1352.
- 4 Isopentenyldiphosphate + Farnesyldiphosphate → all-trans-Heptaprenyl diphosphate + 4 PPi + 4 H+ in the cytosol. Heppp Synthase (EC 2.5.1.30), encoded by sau:SA1302 or sje:AAV35_14170.
- Isopentenyldiphosphate + Farnesyldiphosphate → Geranylgeranyl diphosphate + PPi + H+ in the cytosol. Trans,Trans-Farnesyl-Diphosphate:Isopentenyl-Diphosphate Farnesyltranstransferase (EC 2.5.1.29), encoded by sau:SA1352.
- NADPH + H+ + 1-Hydroxy-2-methyl-2-butenyl 4-diphosphate → H2O + NADP + Isopentenyldiphosphate in the cytosol. (E)-4-hydroxy-3-methylbut-2-en-1-yl diphosphate reductase (EC 1.17.1.2), encoded by sth:STH1670 or piv:NCTC13079_00754.
- trans,trans,cis-Geranylgeranyl diphosphate + 7 Isopentenyldiphosphate → 7 PPi + 7 H+ + Bactoprenyl diphosphate in the cytosol. Di-Trans,Poly-Cis-Decaprenyl-Diphosphate:Isopentenyl-Diphosphate (EC 2.5.1.31), encoded by sau:SA1103.
- Mevalonic acid + 2 NAD + CoA ⇌ HMG-CoA + 2 NADH + 2 H+ in the cytosol. Hydroxymethylglutaryl-Coa Reductase (EC 1.1.1.88), encoded by sau:SA2333.
- 4--cytidine5-diphospho-2-C-methyl-D-erythritol + ATP ⇌ 2-phospho-4--cytidine5-diphospho-2-C-methyl-D-erythritol + ADP + H+ in the cytosol. Cdp-Me Kinase (EC 2.7.1.148), encoded by sau:SA0453.
- ATP + Mevalonic acid → 5-phosphomevalonate + ADP + H+ in the cytosol. ATP:(R)-mevalonate 5-phosphotransferase (EC 2.7.1.36), no gene assigned.
- 5-phosphomevalonate + ATP + H+ ⇌ ADP + 5-diphosphomevalonate in the cytosol. Atp:(R)-5-Phosphomevalonate Phosphotransferase (EC 2.7.4.2), encoded by sau:SA0549.
- 5-diphosphomevalonate + ATP → Isopentenyldiphosphate + ADP + Phosphate + CO2 in the cytosol. Atp:(R)-5-Diphosphomevalonate Carboxy-Lyase (Adding Atp; Isopentenyl-Diphosphate-Forming) (EC 4.1.1.33), encoded by sau:SA0548.

Genes: sau:SA1302, sje:AAV35_14170, sth:STH1670, piv:NCTC13079_00754, sah:SaurJH1_2416, sau:SA1352, sau:SA2333, sau:SA0548, sau:SA0549, sau:SA0453, sau:SA1103